Pathway: Microbial metabolism in diverse environments - Helicobacter pylori PeCan18
KEGG pathway hca01120
Organism: Helicobacter pylori PeCan18 (Prokaryotes > Bacteria > Campylobacterota > Helicobacter)
The steps and any description are KEGG's general ones. This genome's genes are matched to them by orthology.
Class: Pathway map

Pentose phosphate pathway, non-oxidative phase, fructose-6P => ribose-5P (module M00007, complete in this genome)
1) D-Fructose 6-phosphate + D-Glyceraldehyde 3-phosphate <=> D-Erythrose 4-phosphate + D-Xylulose 5-phosphate (R01067, EC 2.2.1.1). Catalysed by transketolase: HPPC18_01790.
2) D-Erythrose 4-phosphate + D-Fructose 6-phosphate <=> Sedoheptulose 7-phosphate + D-Glyceraldehyde 3-phosphate. Sedoheptulose 7-phosphate + D-Glyceraldehyde 3-phosphate <=> D-Erythrose 4-phosphate + D-Fructose 6-phosphate (R08575, EC 2.2.1.2). Catalysed by transaldolase: HPPC18_07120.
3) Sedoheptulose 7-phosphate + D-Glyceraldehyde 3-phosphate <=> D-Ribose 5-phosphate + D-Xylulose 5-phosphate (R01641, EC 2.2.1.1). Catalysed by transketolase: HPPC18_01790.
4) D-Xylulose 5-phosphate <=> D-Ribulose 5-phosphate. D-Ribulose 5-phosphate <=> D-Xylulose 5-phosphate (R01529, EC 5.1.3.1). Catalysed by ribulose-phosphate 3-epimerase: HPPC18_06845.
5) D-Ribulose 5-phosphate <=> D-Ribose 5-phosphate. D-Ribose 5-phosphate <=> D-Ribulose 5-phosphate (R01056, EC 5.3.1.6). Catalysed by ribose 5-phosphate isomerase B: HPPC18_02755.

Entner-Doudoroff pathway, glucose-6P => glyceraldehyde-3P + pyruvate (module M00008, complete in this genome)
1) beta-D-Glucose 6-phosphate <=> D-Glucono-1,5-lactone 6-phosphate. beta-D-Glucose 6-phosphate + NADP+ <=> D-Glucono-1,5-lactone 6-phosphate + NADPH + H+ (R02736, EC 1.1.1.363, 1.1.1.49). Catalysed by glucose-6-phosphate 1-dehydrogenase: HPPC18_05455.
2) D-Glucono-1,5-lactone 6-phosphate <=> 6-Phospho-D-gluconate. D-Glucono-1,5-lactone 6-phosphate + H2O <=> 6-Phospho-D-gluconate (R02035, EC 3.1.1.31). Catalysed by 6-phosphogluconolactonase: HPPC18_05460.
3) 6-Phospho-D-gluconate <=> 2-Dehydro-3-deoxy-6-phospho-D-gluconate. 6-Phospho-D-gluconate <=> 2-Dehydro-3-deoxy-6-phospho-D-gluconate + H2O (R02036, EC 4.2.1.12). Catalysed by phosphogluconate dehydratase: HPPC18_05450.
4) 2-Dehydro-3-deoxy-6-phospho-D-gluconate <=> D-Glyceraldehyde 3-phosphate + Pyruvate (R05605, EC 4.1.2.14). Catalysed by 2-dehydro-3-deoxyphosphogluconate aldolase / (4S)-4-hydroxy-2-oxoglutarate aldolase: HPPC18_05445.

Phosphate acetyltransferase-acetate kinase pathway, acetyl-CoA => acetate (module M00579, complete in this genome)
1) Acetyl-CoA <=> Acetyl phosphate. Acetyl-CoA + Orthophosphate <=> CoA + Acetyl phosphate (R00230, EC 2.3.1.8). Catalysed by phosphate acetyltransferase: HPPC18_04445.
2) Acetyl phosphate <=> Acetate. ATP + Acetate <=> ADP + Acetyl phosphate (R00315, EC 2.7.2.1). Catalysed by acetate kinase: HPPC18_04440.

Reductive pentose phosphate cycle (Calvin cycle) (module M00165, partly present)
1) CO2 + D-Ribulose 1,5-bisphosphate <=> 3-Phospho-D-glycerate. Reaction R00024. No gene is listed for this step.
2) 3-Phospho-D-glycerate <=> 3-Phospho-D-glyceroyl phosphate. ATP + 3-Phospho-D-glycerate <=> ADP + 3-Phospho-D-glyceroyl phosphate (R01512, EC 2.7.2.3). Catalysed by phosphoglycerate kinase: pgk (HPPC18_06725).
3) 3-Phospho-D-glyceroyl phosphate <=> D-Glyceraldehyde 3-phosphate. D-Glyceraldehyde 3-phosphate + Orthophosphate + NAD+ <=> 3-Phospho-D-glyceroyl phosphate + NADH + H+ (R01061, EC 1.2.1.12). Catalysed by glyceraldehyde 3-phosphate dehydrogenase (phosphorylating): HPPC18_04525, HPPC18_06730.
4) D-Glyceraldehyde 3-phosphate <=> Glycerone phosphate (R01015, EC 5.3.1.1). Catalysed by triosephosphate isomerase (TIM): tpiA (HPPC18_00965).
5) D-Glyceraldehyde 3-phosphate + Glycerone phosphate <=> D-Fructose 1,6-bisphosphate. D-Fructose 1,6-bisphosphate <=> Glycerone phosphate + D-Glyceraldehyde 3-phosphate (R01068, EC 4.1.2.13). Catalysed by fructose-bisphosphate aldolase, class II: HPPC18_00880.
6) D-Fructose 1,6-bisphosphate <=> D-Fructose 6-phosphate. D-Fructose 1,6-bisphosphate + H2O <=> D-Fructose 6-phosphate + Orthophosphate (R00762, EC 3.1.3.11). Catalysed by fructose-1,6-bisphosphatase I: HPPC18_06840.
7) D-Fructose 6-phosphate + D-Glyceraldehyde 3-phosphate <=> D-Erythrose 4-phosphate + D-Xylulose 5-phosphate. Reaction R01067 (HPPC18_01790), as in step 1 of module M00007.
8) D-Erythrose 4-phosphate + Glycerone phosphate <=> Sedoheptulose 1,7-bisphosphate. Sedoheptulose 1,7-bisphosphate <=> Glycerone phosphate + D-Erythrose 4-phosphate (R01829, EC 4.1.2.13). Catalysed by fructose-bisphosphate aldolase, class II: HPPC18_00880.
9) From the product of step 7: D-Erythrose 4-phosphate + D-Fructose 6-phosphate <=> Sedoheptulose 7-phosphate + D-Glyceraldehyde 3-phosphate. Reaction R08575 (HPPC18_07120), as in step 2 of module M00007.
10) From the product of step 8: Sedoheptulose 1,7-bisphosphate <=> Sedoheptulose 7-phosphate. Reaction R01845. No gene is listed for this step.
11) Sedoheptulose 7-phosphate + D-Glyceraldehyde 3-phosphate <=> D-Ribose 5-phosphate + D-Xylulose 5-phosphate. Reaction R01641 (HPPC18_01790), as in step 3 of module M00007.
12) D-Ribose 5-phosphate <=> D-Ribulose 5-phosphate. Reaction R01056 (HPPC18_02755), as in step 5 of module M00007.
13) From the product of step 11: D-Xylulose 5-phosphate <=> D-Ribulose 5-phosphate. Reaction R01529 (HPPC18_06845), as in step 4 of module M00007.
14) D-Ribulose 5-phosphate <=> D-Ribulose 1,5-bisphosphate. Reaction R01523. No gene is listed for this step.

Pentose phosphate pathway (Pentose phosphate cycle) (module M00004, partly present)
1) beta-D-Glucose 6-phosphate <=> D-Glucono-1,5-lactone 6-phosphate. Reaction R02736 (HPPC18_05455), as in step 1 of module M00008. Alternatively: beta-D-Glucose 6-phosphate + NAD+ <=> D-Glucono-1,5-lactone 6-phosphate + NADH + H+ (R10907, EC 1.1.1.363). Catalysed by glucose-6-phosphate 1-dehydrogenase: HPPC18_05455.
2) D-Glucono-1,5-lactone 6-phosphate <=> 6-Phospho-D-gluconate. Reaction R02035 (HPPC18_05460), as in step 2 of module M00008.
3) 6-Phospho-D-gluconate <=> D-Ribulose 5-phosphate. Reaction R01528 or R10221. No gene is listed for this step.
4) D-Ribulose 5-phosphate <=> D-Xylulose 5-phosphate. Reaction R01529 (HPPC18_06845), as in step 4 of module M00007.
5) From the product of step 3: D-Ribulose 5-phosphate <=> D-Ribose 5-phosphate. Reaction R01056 (HPPC18_02755), as in step 5 of module M00007.
6) D-Ribose 5-phosphate + D-Xylulose 5-phosphate <=> Sedoheptulose 7-phosphate + D-Glyceraldehyde 3-phosphate. Reaction R01641 (HPPC18_01790), as in step 3 of module M00007.
7) Sedoheptulose 7-phosphate + D-Glyceraldehyde 3-phosphate <=> D-Erythrose 4-phosphate + D-Fructose 6-phosphate. Reaction R08575 (HPPC18_07120), as in step 2 of module M00007.
8) D-Erythrose 4-phosphate + D-Xylulose 5-phosphate <=> D-Fructose 6-phosphate + D-Glyceraldehyde 3-phosphate. Reaction R01067 (HPPC18_01790), as in step 1 of module M00007.
9) D-Fructose 6-phosphate <=> alpha-D-Glucose 6-phosphate. alpha-D-Glucose 6-phosphate <=> D-Fructose 6-phosphate (R13199, EC 5.3.1.9). Catalysed by glucose-6-phosphate isomerase: pgi (HPPC18_05800).
10) alpha-D-Glucose 6-phosphate <=> beta-D-Glucose 6-phosphate (R02739, EC 5.3.1.9). Catalysed by glucose-6-phosphate isomerase: pgi.

Reductive citrate cycle (Arnon-Buchanan cycle) (module M00173, partly present)
1) Acetyl-CoA <=> Pyruvate. 2 Reduced ferredoxin + Acetyl-CoA + CO2 + 2 H+ <=> 2 Oxidized ferredoxin + Pyruvate + CoA (R01196, EC 1.2.7.1, 1.2.7.11). Catalysed by pyruvate ferredoxin oxidoreductase alpha subunit: porA (HPPC18_05505); pyruvate ferredoxin oxidoreductase beta subunit: HPPC18_05510; pyruvate ferredoxin oxidoreductase delta subunit: porD (HPPC18_05500); pyruvate ferredoxin oxidoreductase gamma subunit: HPPC18_05495; 2-oxoglutarate/2-oxoacid ferredoxin oxidoreductase subunit alpha: oorA (HPPC18_02835); 2-oxoglutarate/2-oxoacid ferredoxin oxidoreductase subunit beta: oorB (HPPC18_02840). Alternatively: Pyruvate + CoA + Oxidized flavodoxin <=> Acetyl-CoA + CO2 + Reduced flavodoxin (R10866, EC 1.2.8.1). Catalysed by pyruvate synthase (flavodoxin) subunit D: porD.
2) Pyruvate <=> Phosphoenolpyruvate. ATP + Pyruvate + H2O <=> AMP + Phosphoenolpyruvate + Orthophosphate (R00199, EC 2.7.9.2). Catalysed by pyruvate, water dikinase: HPPC18_00620.
3) Phosphoenolpyruvate <=> Oxaloacetate. Reaction R00345. No gene is listed for this step.
4) Oxaloacetate <=> (S)-Malate. Reaction R00342. No gene is listed for this step.
5) (S)-Malate <=> Fumarate. (S)-Malate <=> Fumarate + H2O (R01082, EC 4.2.1.2). Catalysed by fumarate hydratase, class II: fumC (HPPC18_06625).
6) Fumarate <=> Succinate. Quinone + Succinate <=> Hydroquinone + Fumarate (R02164, EC 1.3.5.1). Catalysed by succinate dehydrogenase flavoprotein subunit: HPPC18_00955; succinate dehydrogenase iron-sulfur subunit: frdB (HPPC18_00950); succinate dehydrogenase subunit C: HPPC18_00960.
7) Succinate <=> Succinyl-CoA. Reaction R00405. No gene is listed for this step.
8) Succinyl-CoA <=> 2-Oxoglutarate. 2 Reduced ferredoxin + Succinyl-CoA + CO2 + 2 H+ <=> 2 Oxidized ferredoxin + 2-Oxoglutarate + CoA (R01197, EC 1.2.7.11, 1.2.7.3). Catalysed by 2-oxoglutarate/2-oxoacid ferredoxin oxidoreductase subunit alpha: oorA; 2-oxoglutarate/2-oxoacid ferredoxin oxidoreductase subunit beta: oorB; 2-oxoglutarate ferredoxin oxidoreductase subunit delta: oorD (HPPC18_02830); 2-oxoglutarate ferredoxin oxidoreductase subunit gamma: oorC (HPPC18_02845).
9) 2-Oxoglutarate <=> Isocitrate. Isocitrate + NADP+ <=> 2-Oxoglutarate + CO2 + NADPH + H+ (R00267, EC 1.1.1.42). Catalysed by isocitrate dehydrogenase: HPPC18_00120.
10) Isocitrate <=> cis-Aconitate. Isocitrate <=> cis-Aconitate + H2O (R01900, EC 4.2.1.3). Catalysed by aconitate hydratase 2 / 2-methylisocitrate dehydratase: HPPC18_03855.
11) cis-Aconitate <=> Citrate. Citrate <=> cis-Aconitate + H2O (R01325, EC 4.2.1.3). Catalysed by aconitate hydratase 2 / 2-methylisocitrate dehydratase: HPPC18_03855.
12) Citrate <=> (3S)-Citryl-CoA. Reaction R01322. No gene is listed for this step.
13) (3S)-Citryl-CoA <=> Oxaloacetate + Acetyl-CoA. Reaction R00354. No gene is listed for this step.

Further reactions
* Acetyl-CoA <=> Malonyl-CoA. ATP + Acetyl-CoA + HCO3- <=> ADP + Orthophosphate + Malonyl-CoA (R00742, EC 6.4.1.2). Catalysed by acetyl-CoA carboxylase, biotin carboxylase subunit: HPPC18_05365; acetyl-CoA carboxylase carboxyl transferase subunit alpha: HPPC18_02670; acetyl-CoA carboxylase carboxyl transferase subunit beta: HPPC18_04675; acetyl-CoA carboxylase biotin carboxyl carrier protein: HPPC18_05360.
* Acetoacetyl-CoA <=> Acetyl-CoA. 2 Acetyl-CoA <=> CoA + Acetoacetyl-CoA (R00238, EC 2.3.1.9). Catalysed by acetyl-CoA C-acetyltransferase: HPPC18_03410.
* 2-Hydroxymuconate <=> gamma-Oxalocrotonate (R03966, EC 5.3.2.6). Catalysed by 4-oxalocrotonate tautomerase: HPPC18_04540.
* 2-Hydroxy-5-methyl-cis,cis-muconate <=> 2-Oxo-5-methyl-cis-muconate (R05389, EC 5.3.2.6). Catalysed by 4-oxalocrotonate tautomerase: HPPC18_04540.
* Oxaloacetate + Acetyl-CoA <=> Citrate. Citrate + CoA <=> Acetyl-CoA + H2O + Oxaloacetate (R00351, EC 2.3.3.1). Catalysed by citrate synthase: gltA (HPPC18_00115).
* Isocitrate <=> Oxalosuccinate. Isocitrate + NADP+ <=> Oxalosuccinate + NADPH + H+ (R01899, EC 1.1.1.42). Catalysed by isocitrate dehydrogenase: HPPC18_00120.
* Oxalosuccinate <=> 2-Oxoglutarate. Oxalosuccinate <=> 2-Oxoglutarate + CO2 (R00268, EC 1.1.1.42). Catalysed by isocitrate dehydrogenase: HPPC18_00120.
* 2-Oxoglutarate <=> L-Glutamate. L-Glutamate + NADP+ + H2O <=> 2-Oxoglutarate + Ammonia + NADPH + H+ (R00248, EC 1.4.1.4). Catalysed by glutamate dehydrogenase (NADP+): HPPC18_05310.
* Glycine <=> L-Serine. 5,10-Methylenetetrahydrofolate + Glycine + H2O <=> Tetrahydrofolate + L-Serine (R00945, EC 2.1.2.1). Catalysed by glycine hydroxymethyltransferase: HPPC18_00915.
* 2-Phospho-D-glycerate <=> Phosphoenolpyruvate. 2-Phospho-D-glycerate <=> Phosphoenolpyruvate + H2O (R00658, EC 4.2.1.11). Catalysed by enolase 1/2/3: eno (HPPC18_00780).
* 10-Formyltetrahydrofolate <=> 5,10-Methenyltetrahydrofolate. 5,10-Methenyltetrahydrofolate + H2O <=> 10-Formyltetrahydrofolate + H+ (R01655, EC 3.5.4.9). Catalysed by methylenetetrahydrofolate dehydrogenase (NADP+) / methenyltetrahydrofolate cyclohydrolase: HPPC18_02770.
* 5,10-Methenyltetrahydrofolate <=> 5,10-Methylenetetrahydrofolate. 5,10-Methylenetetrahydrofolate + NADP+ <=> 5,10-Methenyltetrahydrofolate + NADPH (R01220, EC 1.5.1.5). Catalysed by methylenetetrahydrofolate dehydrogenase (NADP+) / methenyltetrahydrofolate cyclohydrolase: HPPC18_02770.
* L-Aspartate <=> 4-Phospho-L-aspartate. ATP + L-Aspartate <=> ADP + 4-Phospho-L-aspartate (R00480, EC 2.7.2.4). Catalysed by aspartate kinase: HPPC18_06115.
* 4-Phospho-L-aspartate <=> L-Aspartate 4-semialdehyde. L-Aspartate 4-semialdehyde + Orthophosphate + NADP+ <=> 4-Phospho-L-aspartate + NADPH + H+ (R02291, EC 1.2.1.11). Catalysed by aspartate-semialdehyde dehydrogenase: HPPC18_05925.
* (Z)-But-2-ene-1,2,3-tricarboxylate <=> (2S,3R)-3-Hydroxybutane-1,2,3-tricarboxylate. (2S,3R)-3-Hydroxybutane-1,2,3-tricarboxylate <=> (Z)-But-2-ene-1,2,3-tricarboxylate + H2O (R04425, EC 4.2.1.99). Catalysed by aconitate hydratase 2 / 2-methylisocitrate dehydratase: HPPC18_03855.
* (S)-Malate <=> Oxaloacetate. (S)-Malate + Quinone <=> Oxaloacetate + Hydroquinone (R00361, EC 1.1.5.4). Catalysed by malate dehydrogenase (quinone): HPPC18_00445.
* Glycolate <=> Glyoxylate. Glycolate + Oxygen <=> Glyoxylate + Hydrogen peroxide (R00475, EC 1.1.3.15). Catalysed by glycolate dehydrogenase FAD-linked subunit: HPPC18_02425.
* Glycolate <=> Glyoxylate. Glycolate + Acceptor <=> Glyoxylate + Reduced acceptor (R00476, EC 1.1.99.14). Catalysed by glycolate dehydrogenase FAD-linked subunit: HPPC18_02425.
* L-Glutamate <=> L-Glutamyl-tRNA(Glu). tRNA(Glu) + L-Glutamate + ATP <=> L-Glutamyl-tRNA(Glu) + Diphosphate + AMP (R05578, EC 6.1.1.17). Catalysed by glutamyl-tRNA synthetase: gltX (HPPC18_02250).
* L-Glutamyl-tRNA(Glu) <=> (S)-4-Amino-5-oxopentanoate. L-Glutamyl-tRNA(Glu) + NADPH + H+ <=> (S)-4-Amino-5-oxopentanoate + tRNA(Glu) + NADP+ (R04109, EC 1.2.1.70). Catalysed by glutamyl-tRNA reductase: hemA (HPPC18_01200).
* (S)-4-Amino-5-oxopentanoate <=> 5-Aminolevulinate. 5-Aminolevulinate <=> (S)-4-Amino-5-oxopentanoate (R02272, EC 5.4.3.8). Catalysed by glutamate-1-semialdehyde 2,1-aminomutase: HPPC18_01540.
* 5-Aminolevulinate <=> Porphobilinogen. 2 5-Aminolevulinate <=> Porphobilinogen + 2 H2O (R00036, EC 4.2.1.24). Catalysed by porphobilinogen synthase: HPPC18_00820.
* Porphobilinogen <=> Hydroxymethylbilane. 4 Porphobilinogen + H2O <=> Hydroxymethylbilane + 4 Ammonia (R00084, EC 2.5.1.61). Catalysed by hydroxymethylbilane synthase: hemC (HPPC18_01190).
* Hydroxymethylbilane <=> Uroporphyrinogen III. Hydroxymethylbilane <=> Uroporphyrinogen III + H2O (R03165, EC 4.2.1.75). Catalysed by uroporphyrinogen-III synthase: hemD (HPPC18_06085).
* 3-Phospho-D-glycerate <=> 3-Phosphonooxypyruvate. 3-Phospho-D-glycerate + NAD+ <=> 3-Phosphonooxypyruvate + NADH + H+ (R01513, EC 1.1.1.95). Catalysed by D-3-phosphoglycerate dehydrogenase / 2-oxoglutarate reductase: HPPC18_05220.
* D-Ribose 5-phosphate <=> 5-Phospho-alpha-D-ribose 1-diphosphate. ATP + D-Ribose 5-phosphate <=> AMP + 5-Phospho-alpha-D-ribose 1-diphosphate (R01049, EC 2.7.6.1). Catalysed by ribose-phosphate pyrophosphokinase: HPPC18_03650.
* L-Serine <=> O-Acetyl-L-serine. L-Serine + Acetyl-CoA <=> O-Acetyl-L-serine + CoA (R00586, EC 2.3.1.30). Catalysed by serine O-acetyltransferase: HPPC18_06030.
* Hydrogen sulfide + O-Acetyl-L-serine <=> Acetate + L-Cysteine. O-Acetyl-L-serine + Hydrogen sulfide <=> L-Cysteine + Acetate (R00897, EC 2.5.1.47). Catalysed by cysteine synthase: HPPC18_00555.
* L-Serine <=> 5,10-Methylenetetrahydromethanopterin. L-Serine + 5,6,7,8-Tetrahydromethanopterin <=> 5,10-Methylenetetrahydromethanopterin + Glycine + H2O (R09099, EC 2.1.2.1). Catalysed by glycine hydroxymethyltransferase: HPPC18_00915.
* 2-Phospho-D-glycerate <=> 3-Phospho-D-glycerate (R01518, EC 5.4.2.12). Catalysed by 2,3-bisphosphoglycerate-independent phosphoglycerate mutase: HPPC18_04790.
* alpha-D-Glucose 6-phosphate <=> beta-D-Fructose 6-phosphate (R02740, EC 5.3.1.9). Catalysed by glucose-6-phosphate isomerase: pgi.
* 4-Hydroxybenzoate <=> Phenol. 4-Hydroxybenzoate <=> Phenol + CO2 (R01238, EC 4.1.1.61). Catalysed by flavin prenyltransferase: HPPC18_07215.
* L-Aspartate 4-semialdehyde <=> (2S,4S)-4-Hydroxy-2,3,4,5-tetrahydrodipicolinate. L-Aspartate 4-semialdehyde + Pyruvate <=> (2S,4S)-4-Hydroxy-2,3,4,5-tetrahydrodipicolinate + H2O (R10147, EC 4.3.3.7). Catalysed by 4-hydroxy-tetrahydrodipicolinate synthase: HPPC18_02150.
* Urea <=> HCO3- + Ammonia. Urea + 2 H2O <=> HCO3- + 2 Ammonia (R13420, EC 3.5.1.5). Catalysed by urease subunit alpha: ureB (HPPC18_00360); urease subunit gamma/beta: HPPC18_00365.
* Ammonia <=> L-Glutamine. ATP + L-Glutamate + Ammonia <=> ADP + Orthophosphate + L-Glutamine (R00253, EC 6.3.1.2). Catalysed by glutamine synthetase: HPPC18_02440.
* Acrylic acid <=> Acrylamide. Acrylic acid + Ammonia <=> Acrylamide + H2O (R05551, EC 3.5.1.4). Catalysed by amidase: amiE (HPPC18_01480).
* D-Glucose 1-phosphate <=> UDP-glucose. UTP + D-Glucose 1-phosphate <=> Diphosphate + UDP-glucose (R00289, EC 2.7.7.9). Catalysed by UTP--glucose-1-phosphate uridylyltransferase: HPPC18_03125.
* O-Phospho-L-serine <=> L-Serine. O-Phospho-L-serine + H2O <=> L-Serine + Orthophosphate (R00582, EC 3.1.3.3). Catalysed by phosphoserine phosphatase: HPPC18_03155.
* Ethanol <=> Acetaldehyde. Ethanol + NADP+ <=> Acetaldehyde + NADPH + H+ (R00746, EC 1.1.1.2). Catalysed by alcohol dehydrogenase (NADP+): HPPC18_05470.
* D-Fructose 1-phosphate <=> Glycerone phosphate. D-Fructose 1-phosphate <=> Glycerone phosphate + D-Glyceraldehyde (R02568, EC 4.1.2.13). Catalysed by fructose-bisphosphate aldolase, class II: HPPC18_00880.
* beta-D-Glucose <=> beta-D-Glucose 6-phosphate. ATP + beta-D-Glucose <=> ADP + beta-D-Glucose 6-phosphate (R01600, EC 2.7.1.2). Catalysed by glucokinase: glk (HPPC18_05465).
* alpha-D-Glucose <=> alpha-D-Glucose 6-phosphate. ATP + alpha-D-Glucose <=> ADP + alpha-D-Glucose 6-phosphate (R01786, EC 2.7.1.2). Catalysed by glucokinase: glk.
* D-Glucose 1-phosphate <=> alpha-D-Glucose 6-phosphate (R00959, EC 5.4.2.2). Catalysed by phosphomannomutase / phosphoglucomutase: HPPC18_06365.
* L-Homoserine <=> O-Phospho-L-homoserine. ATP + L-Homoserine <=> ADP + O-Phospho-L-homoserine (R01771, EC 2.7.1.39). Catalysed by homoserine kinase: HPPC18_01980.
* O-Phospho-L-homoserine <=> L-Threonine. O-Phospho-L-homoserine + H2O <=> L-Threonine + Orthophosphate (R01466, EC 4.2.3.1). Catalysed by threonine synthase: HPPC18_00510.
* L-Homoserine <=> L-Aspartate 4-semialdehyde. L-Homoserine + NAD+ <=> L-Aspartate 4-semialdehyde + NADH + H+ (R01773, EC 1.1.1.3). Catalysed by homoserine dehydrogenase: HPPC18_04060.
* L-Homoserine <=> L-Aspartate 4-semialdehyde. L-Homoserine + NADP+ <=> L-Aspartate 4-semialdehyde + NADPH + H+ (R01775, EC 1.1.1.3). Catalysed by homoserine dehydrogenase: HPPC18_04060.
* Trimethylamine N-oxide <=> Trimethylamine. Trimethylamine + 2 Ferricytochrome c + H2O <=> Trimethylamine N-oxide + 2 Ferrocytochrome c + 2 H+ (R02560, EC 1.7.2.3). Catalysed by trimethylamine-N-oxide reductase (cytochrome c): HPPC18_05170.
* N-Succinyl-LL-2,6-diaminoheptanedioate <=> LL-2,6-Diaminoheptanedioate. N-Succinyl-LL-2,6-diaminoheptanedioate + H2O <=> Succinate + LL-2,6-Diaminoheptanedioate (R02734, EC 3.5.1.18). Catalysed by succinyl-diaminopimelate desuccinylase: HPPC18_01055.
* LL-2,6-Diaminoheptanedioate <=> meso-2,6-Diaminoheptanedioate (R02735, EC 5.1.1.7). Catalysed by diaminopimelate epimerase: dapF (HPPC18_02715).
* meso-2,6-Diaminoheptanedioate <=> L-Lysine. meso-2,6-Diaminoheptanedioate <=> L-Lysine + CO2 (R00451, EC 4.1.1.20). Catalysed by diaminopimelate decarboxylase: HPPC18_01450.
* L-Fuculose 1-phosphate <=> (S)-Lactaldehyde + Glycerone phosphate. L-Fuculose 1-phosphate <=> Glycerone phosphate + (S)-Lactaldehyde (R02262, EC 4.1.2.17). Catalysed by L-fuculose-phosphate aldolase: HPPC18_00585.
* D-Allose 6-phosphate <=> D-Allulose 6-phosphate (R09030, EC 5.3.1.6). Catalysed by ribose 5-phosphate isomerase B: HPPC18_02755.
* 2,3,4,5-Tetrahydrodipicolinate <=> (2S,4S)-4-Hydroxy-2,3,4,5-tetrahydrodipicolinate. 2,3,4,5-Tetrahydrodipicolinate + NAD+ + H2O <=> (2S,4S)-4-Hydroxy-2,3,4,5-tetrahydrodipicolinate + NADH + H+ (R04198, EC 1.17.1.8). Catalysed by 4-hydroxy-tetrahydrodipicolinate reductase: HPPC18_02430.
* 2,3,4,5-Tetrahydrodipicolinate <=> (2S,4S)-4-Hydroxy-2,3,4,5-tetrahydrodipicolinate. 2,3,4,5-Tetrahydrodipicolinate + NADP+ + H2O <=> (2S,4S)-4-Hydroxy-2,3,4,5-tetrahydrodipicolinate + NADPH + H+ (R04199, EC 1.17.1.8). Catalysed by 4-hydroxy-tetrahydrodipicolinate reductase: HPPC18_02430.
* 2,3,4,5-Tetrahydrodipicolinate <=> N-Succinyl-2-L-amino-6-oxoheptanedioate. Succinyl-CoA + 2,3,4,5-Tetrahydrodipicolinate + H2O <=> CoA + N-Succinyl-2-L-amino-6-oxoheptanedioate (R04365, EC 2.3.1.117). Catalysed by 2,3,4,5-tetrahydropyridine-2,6-dicarboxylate N-succinyltransferase: HPPC18_03015.
* 2-Phenylacetamide <=> Phenylacetic acid. 2-Phenylacetamide + H2O <=> Phenylacetic acid + Ammonia (R02540, EC 3.5.1.4). Catalysed by amidase: amiE.
* Benzamide <=> Benzoate. Benzamide + H2O <=> Benzoate + Ammonia (R05590, EC 3.5.1.4). Catalysed by amidase: amiE.
* 2,4-Diamino-6-nitrotoluene <=> 2,4-Diamino-6-hydroxylaminotoluene (R08034, EC 1.2.7.1). Catalysed by pyruvate ferredoxin oxidoreductase alpha subunit: porA; pyruvate ferredoxin oxidoreductase beta subunit: HPPC18_05510; pyruvate ferredoxin oxidoreductase delta subunit: porD; pyruvate ferredoxin oxidoreductase gamma subunit: HPPC18_05495.

Modules complete in this genome
* Pentose phosphate pathway, non-oxidative phase, fructose-6P => ribose-5P (M00007)
* Entner-Doudoroff pathway, glucose-6P => glyceraldehyde-3P + pyruvate (M00008)
* Phosphate acetyltransferase-acetate kinase pathway, acetyl-CoA => acetate (M00579)

Related pathways
* Glycolysis / Gluconeogenesis; Citrate cycle (TCA cycle); Pentose phosphate pathway; Fructose and mannose metabolism; Purine metabolism; Glycine, serine and threonine metabolism; Lysine biosynthesis; Phenylalanine metabolism; Benzoate degradation; Pyruvate metabolism; Aminobenzoate degradation; Glyoxylate and dicarboxylate metabolism; Styrene degradation; Methane metabolism; Carbon fixation by Calvin cycle; Other carbon fixation pathways; Vitamin B6 metabolism; Nicotinate and nicotinamide metabolism; Nitrogen metabolism; Sulfur metabolism
